Pathway: Peptidoglycan biosynthesis - Variovorax sp. PAMC 28711
KEGG pathway vaa00550
Organism: Variovorax sp. PAMC 28711 (Prokaryotes > Bacteria > Betaproteobacteria > Variovorax)
Genes are placed on KEGG's reference pathway by orthology. The organism may not use every step.
Class: Metabolism > Glycan biosynthesis and metabolism

Peptidoglycan is a macromolecule made of long aminosugar strands cross-linked by short peptides. It forms the cell wall in bacteria surrounding the cytoplasmic membrane. The glycan strands are typically comprised of repeating N-acetylglucosamine (GlcNAc) and N-acetylmuramic acid (MurNAc) disaccharides. Each MurNAc is linked to a peptide of three to five amino acid residues. Disaccharide subunits are first assembled on the cytoplasmic side of the bacterial membrane on a polyisoprenoid anchor (lipid I and II). Polymerization of disaccharide subunits by transglycosylases and cross-linking of glycan strands by transpeptidases occur on the other side of the membrane. Bacterial cell wall biosynthesis inhibitors form a major class of antibiotics.

Reactions:
UDP-N-acetyl-alpha-D-glucosamine => UDP-N-acetyl-3-(1-carboxyvinyl)-D-glucosamine. Phosphoenolpyruvate + UDP-N-acetyl-alpha-D-glucosamine <=> UDP-N-acetyl-3-(1-carboxyvinyl)-D-glucosamine + Orthophosphate (R00660, EC 2.5.1.7). Catalysed by UDP-N-acetylglucosamine 1-carboxyvinyltransferase: AX767_05520.
UDP-N-acetylmuramate => UDP-N-acetylmuramoyl-L-alanine. ATP + UDP-N-acetylmuramate + L-Alanine <=> ADP + Orthophosphate + UDP-N-acetylmuramoyl-L-alanine (R03193, EC 6.3.2.8). Catalysed by UDP-N-acetylmuramate--alanine ligase: murC (AX767_06910).
UDP-N-acetylmuramoyl-L-alanine => UDP-N-acetylmuramoyl-L-alanyl-D-glutamate. ATP + UDP-N-acetylmuramoyl-L-alanine + D-Glutamate <=> ADP + Orthophosphate + UDP-N-acetylmuramoyl-L-alanyl-D-glutamate (R02783, EC 6.3.2.9). Catalysed by UDP-N-acetylmuramoylalanine--D-glutamate ligase: AX767_06925.
UDP-N-acetylmuramoyl-L-alanyl-gamma-D-glutamyl-L-lysine + D-Alanyl-D-alanine => UDPMurNAc(oyl-L-Ala-D-gamma-Glu-L-Lys-D-Ala-D-Ala). ATP + UDP-N-acetylmuramoyl-L-alanyl-gamma-D-glutamyl-L-lysine + D-Alanyl-D-alanine <=> ADP + Orthophosphate + UDPMurNAc(oyl-L-Ala-D-gamma-Glu-L-Lys-D-Ala-D-Ala) (R04573, EC 6.3.2.10). Catalysed by UDP-N-acetylmuramoyl-tripeptide--D-alanyl-D-alanine ligase: AX767_06935.
UDPMurNAc(oyl-L-Ala-D-gamma-Glu-L-Lys-D-Ala-D-Ala) + di-trans,poly-cis-Undecaprenyl phosphate => MurAc(oyl-L-Ala-D-gamma-Glu-L-Lys-D-Ala-D-Ala)-diphospho-undecaprenol. UDPMurNAc(oyl-L-Ala-D-gamma-Glu-L-Lys-D-Ala-D-Ala) + di-trans,poly-cis-Undecaprenyl phosphate <=> UMP + MurAc(oyl-L-Ala-D-gamma-Glu-L-Lys-D-Ala-D-Ala)-diphospho-undecaprenol (R05629, EC 2.7.8.13). Catalysed by phospho-N-acetylmuramoyl-pentapeptide-transferase: AX767_06930.
MurAc(oyl-L-Ala-D-gamma-Glu-L-Lys-D-Ala-D-Ala)-diphospho-undecaprenol => Undecaprenyl-diphospho-N-acetylmuramoyl-(N-acetylglucosamine)-L-alanyl-gamma-D-glutamyl-L-lysyl-D-alanyl-D-alanine. MurAc(oyl-L-Ala-D-gamma-Glu-L-Lys-D-Ala-D-Ala)-diphospho-undecaprenol + UDP-N-acetyl-alpha-D-glucosamine <=> Undecaprenyl-diphospho-N-acetylmuramoyl-(N-acetylglucosamine)-L-alanyl-gamma-D-glutamyl-L-lysyl-D-alanyl-D-alanine + UDP (R05662, EC 2.4.1.227). Catalysed by UDP-N-acetylglucosamine--N-acetylmuramyl-(pentapeptide) pyrophosphoryl-undecaprenol N-acetylglucosamine transferase: AX767_06915.
UDP-N-acetylmuramoyl-L-alanyl-D-glutamate => UDP-N-acetylmuramoyl-L-alanyl-gamma-D-glutamyl-meso-2,6-diaminopimelate. ATP + UDP-N-acetylmuramoyl-L-alanyl-D-glutamate + meso-2,6-Diaminoheptanedioate <=> ADP + Orthophosphate + UDP-N-acetylmuramoyl-L-alanyl-gamma-D-glutamyl-meso-2,6-diaminopimelate (R02788, EC 6.3.2.13). Catalysed by UDP-N-acetylmuramoyl-L-alanyl-D-glutamate--2,6-diaminopimelate ligase: AX767_06940.
UDP-N-acetylmuramoyl-L-alanyl-gamma-D-glutamyl-meso-2,6-diaminopimelate + D-Alanyl-D-alanine => UDP-N-acetylmuramoyl-L-alanyl-D-glutamyl-6-carboxy-L-lysyl-D-alanyl-D-alanine. ATP + UDP-N-acetylmuramoyl-L-alanyl-gamma-D-glutamyl-meso-2,6-diaminopimelate + D-Alanyl-D-alanine <=> ADP + Orthophosphate + UDP-N-acetylmuramoyl-L-alanyl-D-glutamyl-6-carboxy-L-lysyl-D-alanyl-D-alanine (R04617, EC 6.3.2.10). Catalysed by UDP-N-acetylmuramoyl-tripeptide--D-alanyl-D-alanine ligase: AX767_06935.
UDP-N-acetylmuramoyl-L-alanyl-D-glutamyl-6-carboxy-L-lysyl-D-alanyl-D-alanine + di-trans,poly-cis-Undecaprenyl phosphate => Undecaprenyl-diphospho-N-acetylmuramoyl-L-alanyl-D-glutamyl-meso-2,6-diaminopimeloyl-D-alanyl-D-alanine. UDP-N-acetylmuramoyl-L-alanyl-D-glutamyl-6-carboxy-L-lysyl-D-alanyl-D-alanine + di-trans,poly-cis-Undecaprenyl phosphate <=> UMP + Undecaprenyl-diphospho-N-acetylmuramoyl-L-alanyl-D-glutamyl-meso-2,6-diaminopimeloyl-D-alanyl-D-alanine (R05630, EC 2.7.8.13). Catalysed by phospho-N-acetylmuramoyl-pentapeptide-transferase: AX767_06930.
Undecaprenyl-diphospho-N-acetylmuramoyl-L-alanyl-D-glutamyl-meso-2,6-diaminopimeloyl-D-alanyl-D-alanine => Undecaprenyl-diphospho-N-acetylmuramoyl-(N-acetylglucosamine)-L-alanyl-D-glutamyl-meso-2,6-diaminopimeloyl-D-alanyl-D-alanine. Undecaprenyl-diphospho-N-acetylmuramoyl-L-alanyl-D-glutamyl-meso-2,6-diaminopimeloyl-D-alanyl-D-alanine + UDP-N-acetyl-alpha-D-glucosamine <=> Undecaprenyl-diphospho-N-acetylmuramoyl-(N-acetylglucosamine)-L-alanyl-D-glutamyl-meso-2,6-diaminopimeloyl-D-alanyl-D-alanine + UDP (R05032, EC 2.4.1.227). Catalysed by UDP-N-acetylglucosamine--N-acetylmuramyl-(pentapeptide) pyrophosphoryl-undecaprenol N-acetylglucosamine transferase: AX767_06915.
D-Alanine <=> D-Alanyl-D-alanine. ATP + 2 D-Alanine <=> ADP + Orthophosphate + D-Alanyl-D-alanine (R01150, EC 6.3.2.4). Catalysed by D-alanine-D-alanine ligase: AX767_06905.
trans,trans-Farnesyl diphosphate => di-trans,poly-cis-Undecaprenyl diphosphate. trans,trans-Farnesyl diphosphate + 8 Isopentenyl diphosphate <=> di-trans,poly-cis-Undecaprenyl diphosphate + 8 Diphosphate (R06447, EC 2.5.1.31). Catalysed by undecaprenyl diphosphate synthase: AX767_18835.
di-trans,poly-cis-Undecaprenyl diphosphate => di-trans,poly-cis-Undecaprenyl phosphate. di-trans,poly-cis-Undecaprenyl diphosphate + H2O <=> di-trans,poly-cis-Undecaprenyl phosphate + Orthophosphate (R05627, EC 3.6.1.27). Catalysed by undecaprenyl-diphosphatase: AX767_02650.

Other genes on the map:
AX767_06860: monofunctional biosynthetic peptidoglycan transglycosylase [K03814; EC 2.4.99.28]
AX767_05640: penicillin-binding protein [K05366; EC 2.4.99.28, 3.4.16.4]
AX767_10375: penicillin-binding protein [K05366; EC 2.4.99.28, 3.4.16.4]
AX767_14835: penicillin-binding protein 1C [K05367; EC 2.4.99.28]
AX767_06920: cell division protein FtsW [K03588; EC 2.4.99.28]
AX767_06820: rod shape-determining protein RodA [K05837; EC 2.4.99.28]
AX767_09145: penicillin-binding protein 2 [K05515; EC 3.4.16.4]
AX767_06945: cell division protein [K03587; EC 3.4.16.4]
AX767_08995: peptidase [K07258; EC 3.4.16.4]
AX767_11470: peptidase M15 [K07259; EC 3.4.16.4, 3.4.21.-]
